D-Glutamine and D-glutamate metabolism in Prevotella nigrescens
Subsystem of 28133.90 (emmamglass/PATHGENN), a genome-scale metabolic model of Prevotella nigrescens. It holds 3 reactions and 3 genes.
The model file names no subsystems; reactions are grouped by the subsystem or pathway that their identifiers have in BiGG, VMH, KEGG or MetaCyc, so a group may be only a fragment of its pathway.
Identifiers like pit:PIN17_A0678 are KEGG genes, often of other species, which seem to stand in for this genome's matching genes.

1. Glutamate Racemase (rxn00193_c), EC 5.1.1.3
   L-Glutamate <=> D-Glutamate  (cytosol)
   Genes: pit:PIN17_A0678

2. UDP-N-acetylmuramoyl-L-alanine:D-glutamate ligase(ADP-forming) (rxn02008_c), EC 6.3.2.9
   UDP-N-acetylmuramoyl-L-alanine + ATP + D-Glutamate => UDP-N-acetylmuramoyl-L-alanyl-D-glutamate + ADP + Phosphate + H+  (cytosol)
   Genes: pit:PIN17_A0317

3. UDP-N-acetylmuramate:L-alanine ligase (ADP-forming) (rxn02286_c), EC 6.3.2.8
   ATP + L-Alanine + UDP-MurNAc => ADP + Phosphate + H+ + UDP-N-acetylmuramoyl-L-alanine  (cytosol)
   Genes: pit:PIN17_A0314